Naphthalene degradation in Rhodobacter sphaeroides (strain KD131 / KCTC 12085)
Subsystem of Path2Models BMID000000140244, a genome-scale metabolic model of Rhodobacter sphaeroides (strain KD131 / KCTC 12085). It holds 6 reactions and 4 genes.
The model assigns no subsystems; reactions are grouped by the KEGG pathway of their KEGG reaction, so a group may be only a fragment of its pathway. Arrows are two-way because the pipeline did not curate directions.

1. salicylate,NADH:oxygen oxidoreductase (1-hydroxylating, decarboxylating), EC 1.14.13.1
   2 H(+) + NADH(2-) + salicylate + dioxygen <-> CO(2) + catechol + H2O + NAD(+)  (intracellular)
   Genes: RSKD131_0968

2. salicylate,NADH:oxygen oxidoreductase (1-hydroxylating,decarboxylating), EC 1.14.13.1
   H(+) + H(+) + NADH(2-) + dioxygen + 3-methylsalicylate <-> 3-methylcatechol + CO(2) + H2O + NAD(+)  (intracellular)
   Genes: RSKD131_0968

3. salicylate,NADH:oxygen oxidoreductase (1-hydroxylating,decarboxylating), EC 1.14.13.1
   H(+) + H(+) + NADH(2-) + dioxygen + 4-Hydroxymethylsalicylate <-> 4-Hydroxymethylcatechol + CO(2) + H2O + NAD(+)  (intracellular)
   Genes: RSKD131_0968

4. salicylate,NADH:oxygen oxidoreductase (1-hydroxylating,decarboxylating), EC 1.14.13.1
   2 H(+) + NADH(2-) + dioxygen + 4-methylsalicylate <-> CO(2) + H2O + NAD(+) + 4-methylcatechol  (intracellular)
   Genes: RSKD131_0968

5. 1-hydroxymethylnaphthalene:NAD+ oxidoreductase, EC 1.1.1.1
   H(+) + NADH(2-) + 1-naphthaldehyde <-> (1-naphthyl)methanol + NAD(+)  (intracellular)
   Genes: RSKD131_0130 or RSKD131_0888 or RSKD131_1169

6. (2-naphthyl)methanol:NAD+ oxidoreductase, EC 1.1.1.1, 1.1.1.90
   H(+) + NADH(2-) + 2-naphthaldehyde <-> (2-naphthyl)methanol + NAD(+)  (intracellular)
   Genes: RSKD131_0130 or RSKD131_0888 or RSKD131_1169